Inositol phosphate metabolism in Staphylococcus xylosus NJ
Subsystem of AGORA2 Staphylococcus xylosus NJ, a genome-scale metabolic model of Staphylococcus xylosus NJ, version 2.01. It holds 3 reactions and 1 gene.

reaction | equation | compartment | EC | gene rule | PMID
Myo-Inositol 1-Phosphatase | H2O + 1D-myo-inositol 1-phosphate(2-) -> myo-inositol + phosphate | cytosol | 3.1.3.25 | g.31520.CDS.2198 | -
Myo-Inositol 3-Phosphatase | H2O + 1D-myo-inositol 3-phosphate(2-) -> myo-inositol + phosphate | cytosol | 3.1.3.25 | g.31520.CDS.2198 | -
Myo-Inositol 4-Phosphatase | H2O + 1D-myo-inositol 4-phosphate(2-) -> myo-inositol + phosphate | cytosol | 3.1.3.25 | g.31520.CDS.2198 | -